# Fatty acid metabolism - Rickettsia conorii subsp. heilongjiangensis
KEGG pathway rhe01212
Organism: Rickettsia conorii subsp. heilongjiangensis (Prokaryotes > Bacteria > Alphaproteobacteria > Rickettsia)
Derived from the reference map by orthology, which does not show that the pathway is active here.
Only part of this genome's gene assignments is listed here.
Class: Pathway map

Fatty acid biosynthesis, elongation (module M00083, complete in this genome):
(1) Acetyl-[acyl-carrier protein] + Malonyl-[acyl-carrier protein] => Acetoacetyl-[acp]. Acetyl-[acyl-carrier protein] + Malonyl-[acyl-carrier protein] <=> Acetoacetyl-[acp] + CO2 + Acyl-carrier protein (R04355, EC 2.3.1.179). Catalysed by 3-oxoacyl-[acyl-carrier-protein] synthase II: Rh054_06475.
(2) Acetoacetyl-[acp] => (3R)-3-Hydroxybutanoyl-[acyl-carrier protein]. (3R)-3-Hydroxybutanoyl-[acyl-carrier protein] + NADP+ <=> Acetoacetyl-[acp] + NADPH + H+ (R04533, EC 1.1.1.100). Catalysed by 3-oxoacyl-[acyl-carrier protein] reductase: fabG (Rh054_06465).
(3) (3R)-3-Hydroxybutanoyl-[acyl-carrier protein] => But-2-enoyl-[acyl-carrier protein]. (3R)-3-Hydroxybutanoyl-[acyl-carrier protein] <=> But-2-enoyl-[acyl-carrier protein] + H2O (R04428, EC 4.2.1.59). Catalysed by 3-hydroxyacyl-[acyl-carrier-protein] dehydratase: fabZ (Rh054_00040).
(4) But-2-enoyl-[acyl-carrier protein] => Butyryl-[acp]. Butyryl-[acp] + NAD+ <=> But-2-enoyl-[acyl-carrier protein] + NADH + H+ (R04429, EC 1.3.1.9). Catalysed by enoyl-[acyl-carrier protein] reductase I: Rh054_02835. Alternatively: Butyryl-[acp] + NADP+ <=> But-2-enoyl-[acyl-carrier protein] + NADPH + H+ (R04430, EC 1.3.1.10). Catalysed by enoyl-[acyl-carrier protein] reductase I: Rh054_02835.
(5) Butyryl-[acp] + Malonyl-[acyl-carrier protein] => 3-Oxohexanoyl-[acp]. Butyryl-[acp] + Malonyl-[acyl-carrier protein] <=> 3-Oxohexanoyl-[acp] + CO2 + Acyl-carrier protein (R04952, EC 2.3.1.179). Catalysed by 3-oxoacyl-[acyl-carrier-protein] synthase II: Rh054_06475.
(6) 3-Oxohexanoyl-[acp] => (3R)-3-Hydroxyhexanoyl-[acyl-carrier protein]. (3R)-3-Hydroxyhexanoyl-[acyl-carrier protein] + NADP+ <=> 3-Oxohexanoyl-[acp] + NADPH + H+ (R04953, EC 1.1.1.100). Catalysed by 3-oxoacyl-[acyl-carrier protein] reductase: fabG.
(7) (3R)-3-Hydroxyhexanoyl-[acyl-carrier protein] => trans-Hex-2-enoyl-[acp]. (3R)-3-Hydroxyhexanoyl-[acyl-carrier protein] <=> trans-Hex-2-enoyl-[acp] + H2O (R04954, EC 4.2.1.59). Catalysed by 3-hydroxyacyl-[acyl-carrier-protein] dehydratase: fabZ.
(8) trans-Hex-2-enoyl-[acp] => Hexanoyl-[acp]. Hexanoyl-[acp] + NAD+ <=> trans-Hex-2-enoyl-[acp] + NADH + H+ (R04955, EC 1.3.1.9). Catalysed by enoyl-[acyl-carrier protein] reductase I: Rh054_02835. Alternatively: Hexanoyl-[acp] + NADP+ <=> trans-Hex-2-enoyl-[acp] + NADPH + H+ (R04956, EC 1.3.1.10). Catalysed by enoyl-[acyl-carrier protein] reductase I: Rh054_02835.
(9) Hexanoyl-[acp] + Malonyl-[acyl-carrier protein] => 3-Oxooctanoyl-[acp]. Hexanoyl-[acp] + Malonyl-[acyl-carrier protein] <=> 3-Oxooctanoyl-[acp] + CO2 + Acyl-carrier protein (R04957, EC 2.3.1.179). Catalysed by 3-oxoacyl-[acyl-carrier-protein] synthase II: Rh054_06475.
(10) 3-Oxooctanoyl-[acp] => (3R)-3-Hydroxyoctanoyl-[acyl-carrier protein]. (3R)-3-Hydroxyoctanoyl-[acyl-carrier protein] + NADP+ <=> 3-Oxooctanoyl-[acp] + NADPH + H+ (R04536, EC 1.1.1.100). Catalysed by 3-oxoacyl-[acyl-carrier protein] reductase: fabG.
(11) (3R)-3-Hydroxyoctanoyl-[acyl-carrier protein] => trans-Oct-2-enoyl-[acp]. (3R)-3-Hydroxyoctanoyl-[acyl-carrier protein] <=> trans-Oct-2-enoyl-[acp] + H2O (R04537, EC 4.2.1.59). Catalysed by 3-hydroxyacyl-[acyl-carrier-protein] dehydratase: fabZ.
(12) trans-Oct-2-enoyl-[acp] => Octanoyl-[acp]. Octanoyl-[acp] + NAD+ <=> trans-Oct-2-enoyl-[acp] + NADH + H+ (R04958, EC 1.3.1.9). Catalysed by enoyl-[acyl-carrier protein] reductase I: Rh054_02835. Alternatively: Octanoyl-[acp] + NADP+ <=> trans-Oct-2-enoyl-[acp] + NADPH + H+ (R04959, EC 1.3.1.10). Catalysed by enoyl-[acyl-carrier protein] reductase I: Rh054_02835.
(13) Octanoyl-[acp] + Malonyl-[acyl-carrier protein] => 3-Oxodecanoyl-[acp]. Octanoyl-[acp] + Malonyl-[acyl-carrier protein] <=> 3-Oxodecanoyl-[acp] + CO2 + Acyl-carrier protein (R04960, EC 2.3.1.179). Catalysed by 3-oxoacyl-[acyl-carrier-protein] synthase II: Rh054_06475.
(14) 3-Oxodecanoyl-[acp] => (3R)-3-Hydroxydecanoyl-[acyl-carrier protein]. (3R)-3-Hydroxydecanoyl-[acyl-carrier protein] + NADP+ <=> 3-Oxodecanoyl-[acp] + NADPH (R04534, EC 1.1.1.100). Catalysed by 3-oxoacyl-[acyl-carrier protein] reductase: fabG.
(15) (3R)-3-Hydroxydecanoyl-[acyl-carrier protein] => trans-Dec-2-enoyl-[acp]. (3R)-3-Hydroxydecanoyl-[acyl-carrier protein] <=> trans-Dec-2-enoyl-[acp] + H2O (R04535, EC 4.2.1.59). Catalysed by 3-hydroxyacyl-[acyl-carrier-protein] dehydratase: fabZ.
(16) trans-Dec-2-enoyl-[acp] => Decanoyl-[acp]. Decanoyl-[acp] + NAD+ <=> trans-Dec-2-enoyl-[acp] + NADH + H+ (R04961, EC 1.3.1.9). Catalysed by enoyl-[acyl-carrier protein] reductase I: Rh054_02835. Alternatively: Decanoyl-[acp] + NADP+ <=> trans-Dec-2-enoyl-[acp] + NADPH + H+ (R04962, EC 1.3.1.10). Catalysed by enoyl-[acyl-carrier protein] reductase I: Rh054_02835.
(17) Decanoyl-[acp] + Malonyl-[acyl-carrier protein] => 3-Oxododecanoyl-[acp]. Decanoyl-[acp] + Malonyl-[acyl-carrier protein] <=> 3-Oxododecanoyl-[acp] + CO2 + Acyl-carrier protein (R04963, EC 2.3.1.179). Catalysed by 3-oxoacyl-[acyl-carrier-protein] synthase II: Rh054_06475.
(18) 3-Oxododecanoyl-[acp] => (3R)-3-Hydroxydodecanoyl-[acyl-carrier protein]. (3R)-3-Hydroxydodecanoyl-[acyl-carrier protein] + NADP+ <=> 3-Oxododecanoyl-[acp] + NADPH + H+ (R04964, EC 1.1.1.100). Catalysed by 3-oxoacyl-[acyl-carrier protein] reductase: fabG.
(19) (3R)-3-Hydroxydodecanoyl-[acyl-carrier protein] => trans-Dodec-2-enoyl-[acp]. (3R)-3-Hydroxydodecanoyl-[acyl-carrier protein] <=> trans-Dodec-2-enoyl-[acp] + H2O (R04965, EC 4.2.1.59). Catalysed by 3-hydroxyacyl-[acyl-carrier-protein] dehydratase: fabZ.
(20) trans-Dodec-2-enoyl-[acp] => Dodecanoyl-[acyl-carrier protein]. Dodecanoyl-[acyl-carrier protein] + NAD+ <=> trans-Dodec-2-enoyl-[acp] + NADH + H+ (R04724, EC 1.3.1.9). Catalysed by enoyl-[acyl-carrier protein] reductase I: Rh054_02835. Alternatively: Dodecanoyl-[acyl-carrier protein] + NADP+ <=> trans-Dodec-2-enoyl-[acp] + NADPH + H+ (R04725, EC 1.3.1.10). Catalysed by enoyl-[acyl-carrier protein] reductase I: Rh054_02835.
(21) Dodecanoyl-[acyl-carrier protein] + Malonyl-[acyl-carrier protein] => 3-Oxotetradecanoyl-[acp]. Dodecanoyl-[acyl-carrier protein] + Malonyl-[acyl-carrier protein] <=> 3-Oxotetradecanoyl-[acp] + CO2 + Acyl-carrier protein (R04726, EC 2.3.1.179). Catalysed by 3-oxoacyl-[acyl-carrier-protein] synthase II: Rh054_06475.
(22) 3-Oxotetradecanoyl-[acp] => (3R)-3-Hydroxytetradecanoyl-[acyl-carrier protein]. (3R)-3-Hydroxytetradecanoyl-[acyl-carrier protein] + NADP+ <=> 3-Oxotetradecanoyl-[acp] + NADPH + H+ (R04566, EC 1.1.1.100). Catalysed by 3-oxoacyl-[acyl-carrier protein] reductase: fabG.
(23) (3R)-3-Hydroxytetradecanoyl-[acyl-carrier protein] => trans-Tetradec-2-enoyl-[acp]. (3R)-3-Hydroxytetradecanoyl-[acyl-carrier protein] <=> trans-Tetradec-2-enoyl-[acp] + H2O (R04568, EC 4.2.1.59). Catalysed by 3-hydroxyacyl-[acyl-carrier-protein] dehydratase: fabZ.
(24) trans-Tetradec-2-enoyl-[acp] => Tetradecanoyl-[acp]. Tetradecanoyl-[acp] + NAD+ <=> trans-Tetradec-2-enoyl-[acp] + NADH + H+ (R04966, EC 1.3.1.9). Catalysed by enoyl-[acyl-carrier protein] reductase I: Rh054_02835. Alternatively: Tetradecanoyl-[acp] + NADP+ <=> trans-Tetradec-2-enoyl-[acp] + NADPH + H+ (R04967, EC 1.3.1.10). Catalysed by enoyl-[acyl-carrier protein] reductase I: Rh054_02835.
(25) Tetradecanoyl-[acp] + Malonyl-[acyl-carrier protein] => 3-Oxohexadecanoyl-[acp]. Tetradecanoyl-[acp] + Malonyl-[acyl-carrier protein] <=> 3-Oxohexadecanoyl-[acp] + CO2 + Acyl-carrier protein (R04968, EC 2.3.1.179). Catalysed by 3-oxoacyl-[acyl-carrier-protein] synthase II: Rh054_06475.
(26) 3-Oxohexadecanoyl-[acp] => (3R)-3-Hydroxypalmitoyl-[acyl-carrier protein]. (3R)-3-Hydroxypalmitoyl-[acyl-carrier protein] + NADP+ <=> 3-Oxohexadecanoyl-[acp] + NADPH + H+ (R04543, EC 1.1.1.100). Catalysed by 3-oxoacyl-[acyl-carrier protein] reductase: fabG.
(27) (3R)-3-Hydroxypalmitoyl-[acyl-carrier protein] => trans-Hexadec-2-enoyl-[acp]. (3R)-3-Hydroxypalmitoyl-[acyl-carrier protein] <=> trans-Hexadec-2-enoyl-[acp] + H2O (R04544, EC 4.2.1.59). Catalysed by 3-hydroxyacyl-[acyl-carrier-protein] dehydratase: fabZ.
(28) trans-Hexadec-2-enoyl-[acp] => Hexadecanoyl-[acp]. Hexadecanoyl-[acp] + NAD+ <=> trans-Hexadec-2-enoyl-[acp] + NADH + H+ (R04969, EC 1.3.1.9). Catalysed by enoyl-[acyl-carrier protein] reductase I: Rh054_02835. Alternatively: Hexadecanoyl-[acp] + NADP+ <=> trans-Hexadec-2-enoyl-[acp] + NADPH + H+ (R04970, EC 1.3.1.10). Catalysed by enoyl-[acyl-carrier protein] reductase I: Rh054_02835.

Fatty acid biosynthesis, initiation (module M00082, partly present):
(1) Acetyl-CoA => Malonyl-CoA. Reaction R00742.
(2) Malonyl-CoA => Malonyl-[acyl-carrier protein]. Malonyl-CoA + Acyl-carrier protein <=> CoA + Malonyl-[acyl-carrier protein] (R01626, EC 2.3.1.39). Catalysed by [acyl-carrier-protein] S-malonyltransferase: Rh054_06165.
(3) From the substrate of step 1: Acetyl-CoA => Acetyl-[acyl-carrier protein]. Reaction R01624.
(4) Acetyl-[acyl-carrier protein] + Malonyl-[acyl-carrier protein] => Acetoacetyl-[acp]. Reaction R04355 (Rh054_06475), as in step 1 of module M00083.
* Alternative to steps 3-4: Acetyl-CoA + Malonyl-[acyl-carrier protein] => Acetoacetyl-[acp]. Acetyl-CoA + Malonyl-[acyl-carrier protein] <=> Acetoacetyl-[acp] + CoA + CO2 (R10707, EC 2.3.1.180). Catalysed by 3-oxoacyl-[acyl-carrier-protein] synthase III: Rh054_06540.

Further reactions:
* 3-Oxohexanoyl-CoA <=> Butanoyl-CoA + Acetyl-CoA. Acetyl-CoA + Butanoyl-CoA <=> CoA + 3-Oxohexanoyl-CoA (R01177, EC 2.3.1.9). Catalysed by acetyl-CoA C-acetyltransferase: Rh054_06225.
* Acetoacetyl-CoA <=> Acetyl-CoA. 2 Acetyl-CoA <=> CoA + Acetoacetyl-CoA (R00238, EC 2.3.1.9). Catalysed by acetyl-CoA C-acetyltransferase: Rh054_06225.
* Hexadecanoyl-[acp] => 3-Oxostearoyl-[acp]. Hexadecanoyl-[acp] + Malonyl-[acyl-carrier protein] <=> 3-Oxostearoyl-[acp] + Acyl-carrier protein + CO2 (R07762, EC 2.3.1.179). Catalysed by 3-oxoacyl-[acyl-carrier-protein] synthase II: Rh054_06475.
* 3-Oxostearoyl-[acp] => (3R)-3-Hydroxyoctadecanoyl-[acyl-carrier protein]. 3-Oxostearoyl-[acp] + NADPH + H+ <=> (3R)-3-Hydroxyoctadecanoyl-[acyl-carrier protein] + NADP+ (R07763, EC 1.1.1.100). Catalysed by 3-oxoacyl-[acyl-carrier protein] reductase: fabG.
* (3R)-3-Hydroxyoctadecanoyl-[acyl-carrier protein] => (2E)-Octadecenoyl-[acp]. (3R)-3-Hydroxyoctadecanoyl-[acyl-carrier protein] <=> (2E)-Octadecenoyl-[acp] + H2O (R07764, EC 2.3.1.-, 4.2.1.-). Catalysed by 3-hydroxyacyl-[acyl-carrier-protein] dehydratase: fabZ.
* (2E)-Octadecenoyl-[acp] => Octadecanoyl-[acyl-carrier protein]. (2E)-Octadecenoyl-[acp] + NADH + H+ <=> Octadecanoyl-[acyl-carrier protein] + NAD+ (R07765, EC 1.3.1.9). Catalysed by enoyl-[acyl-carrier protein] reductase I: Rh054_02835.
* Links Stearoyl-CoA and Oleoyl-CoA. Stearoyl-CoA + 2 Ferrocytochrome b5 + Oxygen + 2 H+ <=> Oleoyl-CoA + 2 Ferricytochrome b5 + 2 H2O (R02222, EC 1.14.19.1). Catalysed by stearoyl-CoA desaturase (Delta-9 desaturase): Rh054_00375.

Modules complete in this genome:
* Fatty acid biosynthesis, elongation (M00083)
